# Cardiolipin Biosynthesis CL(i-12:0/a-13:0/18:2(9Z,11Z)/i-17:0) (SMP0049457, PW050365)

Organism: Homo sapiens
Category: Metabolite Pathway / Disease

## Description
Cardiolipin (CL) is an important component of the inner mitochondrial membrane where it constitutes about 20% of the total lipid composition. It is essential for the optimal function of numerous enzymes that are involved in mitochondrial energy metabolism. (Wikipedia) Cardiolipin biosynthesis occurs mainly in the mitochondria, but there also exists an alternative synthesis route for CDP-diacylglycerol that takes place in the endoplasmic reticulum. This second route may supplement this pathway. All membrane-localized enzymes are coloured dark green in the image. First, dihydroxyacetone phosphate (or glycerone phosphate) from glycolysis is used by the cytosolic enzyme glycerol-3-phosphate dehydrogenase [NAD(+)] to synthesize sn-glycerol 3-phosphate. Second, the mitochondrial outer membrane enzyme glycerol-3-phosphate acyltransferase esterifies an acyl-group to the sn-1 position of sn-glycerol 3-phosphate to form 1-acyl-sn-glycerol 3-phosphate (lysophosphatidic acid or LPA). Third, the enzyme 1-acyl-sn-glycerol-3-phosphate acyltransferase converts LPA into phosphatidic acid (PA or 1,2-diacyl-sn-glycerol 3-phosphate) by esterifying an acyl-group to the sn-2 position of the glycerol backbone. PA is then transferred to the inner mitochondrial membrane to continue cardiolipin synthesis. Fourth, magnesium-dependent phosphatidate cytidylyltransferase catalyzes the conversion of PA into CDP-diacylglycerol. Fifth, CDP-diacylglycerol--glycerol-3-phosphate 3-phosphatidyltransferase synthesizes phosphatidylglycerophosphate (PGP). Sixth, phosphatidylglycerophosphatase and protein-tyrosine phosphatase dephosphorylates PGP to form phosphatidylglycerol (PG). Last, cardiolipin synthase catalyzes the synthesis of cardiolipin by transferring a phosphatidyl group from a second CDP-diacylglycerol to PG. It requires a divalent metal cation cofactor. Newly synthesized cardiolipins undergo remodeling, a process carried out by the enzyme tafazzin. A mutated tafazzin gene disrupts this post-synthetic remodeling and causes Barth syndrome (BTHS), an X-linked human disease (PMID: 16973164). BTHS patients seem to lack acyl specificity and consequently, many potential cardiolipin species can exist (PMID: 16226238).

## Steps
1. NADH + Dihydroxyacetone phosphate + Hydrogen Ion => NAD + Glycerol 3-phosphate; catalyst: Glycerol-3-phosphate dehydrogenase [NAD(+)], cytoplasmic (GPD1)
2. Isododecanoyl-CoA + Glycerol 3-phosphate => Coenzyme A + LPA(i-12:0/0:0); catalyst: Glycerol-3-phosphate acyltransferase 1, mitochondrial (GPAM)
3. LPA(i-12:0/0:0) + Anteisotridecanoyl-CoA => Coenzyme A + PA(i-12:0/a-13:0); catalyst: 1-acyl-sn-glycerol-3-phosphate acyltransferase epsilon (AGPAT5)
4. Cytidine triphosphate + PA(i-12:0/a-13:0) => CDP-DG(i-12:0/a-13:0) + Pyrophosphate; catalyst: Phosphatidate cytidylyltransferase 2 (CDS2); EC 2.7.7.41
5. CDP-DG(i-12:0/a-13:0) + Glycerol 3-phosphate => Cytidine monophosphate + PGP(i-12:0/a-13:0); catalyst: CDP-diacylglycerol--glycerol-3-phosphate 3-phosphatidyltransferase, mitochondrial (PGS1); EC 2.7.8.5
6. Water + PGP(i-12:0/a-13:0) => PG(i-12:0/a-13:0) + Phosphate; catalyst: Phosphatidylglycerophosphatase and protein-tyrosine phosphatase 1 (PTPMT1)
7. CDP-DG(18:2(9Z,11Z)/i-17:0) + PG(i-12:0/a-13:0) => Cytidine monophosphate + CL(i-12:0/a-13:0/18:2(9Z,11Z)/i-17:0); catalyst: Cardiolipin synthase (CRLS1)

## Linked pathways
Glycolysis via Dihydroxyacetone phosphate

## Proteins
Phosphatidate cytidylyltransferase 2 (CDS2, O95674); Cardiolipin synthase (CRLS1, Q9UJA2); CDP-diacylglycerol--glycerol-3-phosphate 3-phosphatidyltransferase, mitochondrial (PGS1, Q32NB8); Glycerol-3-phosphate acyltransferase 1, mitochondrial (GPAM, Q9HCL2); Glycerol-3-phosphate dehydrogenase [NAD(+)], cytoplasmic (GPD1, P21695); Phosphatidylglycerophosphatase and protein-tyrosine phosphatase 1 (PTPMT1, Q8WUK0); 1-acyl-sn-glycerol-3-phosphate acyltransferase epsilon (AGPAT5, Q9NUQ2)

## Metabolites
Anteisotridecanoyl-CoA; CDP-DG(18:2(9Z,11Z)/i-17:0); CDP-DG(i-12:0/a-13:0); CL(i-12:0/a-13:0/18:2(9Z,11Z)/i-17:0); Coenzyme A; Cytidine monophosphate; Cytidine triphosphate; Dihydroxyacetone phosphate; Glycerol 3-phosphate; Hydrogen Ion; Isododecanoyl-CoA; LPA(i-12:0/0:0); NAD; NADH; PA(i-12:0/a-13:0); PG(i-12:0/a-13:0); PGP(i-12:0/a-13:0); Phosphate; Pyrophosphate; Water

## References
PMID 16678169, PMID 21173190, PMID 22409430, PMID 18238778, PMID 16460752, PMID 24549054, PMID 7772607, PMID 14702039, PMID 17974005